Transport in Limosilactobacillus fermentum
Subsystem of Lactobacillus fermentum strain 279 (Tjmoutinho/Lactobacillus), a genome-scale metabolic model of Limosilactobacillus fermentum. It holds 87 reactions and 59 genes.
The model file names no subsystems; reactions are grouped by the subsystem or pathway that their identifiers have in BiGG, VMH, KEGG or MetaCyc, so a group may be only a fragment of its pathway.

1. hydrogenase (ubiquinone-8: 2 protons) (rxn10118_c), EC 1.18.99.1
   2 H+ [cytosol] + H2 [cytosol] + Ubiquinone-8 [cytosol] => 2 H+ [extracellular] + Ubiquinol-8 [cytosol]
   Genes: 1613_._165_._peg_._1517

2. L-methionine R-oxide transport via ABC system (rxn05614_c)
   H2O [cytosol] + ATP [cytosol] + L-methionine R-oxide [extracellular] => ADP [cytosol] + Phosphate [cytosol] + H+ [cytosol] + L-methionine R-oxide [cytosol]
   Genes: (1613_._165_._peg_._2000 or 1613_._165_._peg_._238 or 1613_._165_._peg_._275) and 1613_._165_._peg_._240

3. Lead (Pb+2) ABC transporter (rxn10344_c)
   H2O [cytosol] + ATP [cytosol] + Pb [cytosol] => ADP [cytosol] + Phosphate [cytosol] + H+ [cytosol] + Pb [extracellular]
   Genes: 1613_._165_._peg_._1598 or 1613_._165_._peg_._332

4. glycine transport in/out via proton symport (rxn05582_c), EC 2.A.3.1.-
   Glycine [extracellular] + H+ [extracellular] <=> Glycine [cytosol] + H+ [cytosol]
   Genes: 1613_._165_._peg_._257 or 1613_._165_._peg_._623

5. salicin transport via PEP:Pyr PTS (rxn05647_c)
   Phosphoenolpyruvate [cytosol] + Salicin [extracellular] <=> Pyruvate [cytosol] + Salicin-6P [cytosol]
   Genes: 1613_._165_._peg_._655 or 1613_._165_._peg_._687

6. D-glucosamine transport via PEP:Pyr PTS (rxn05569_c)
   Phosphoenolpyruvate [cytosol] + GLUM [extracellular] <=> Pyruvate [cytosol] + D-Glucosamine phosphate [cytosol]
   Genes: 1613_._165_._peg_._655 or 1613_._165_._peg_._687

7. D-fructose transport via PEP:Pyr PTS (rxn05560_c)
   Phosphoenolpyruvate [cytosol] + D-Fructose [extracellular] <=> Pyruvate [cytosol] + D-fructose-1-phosphate [cytosol]
   Genes: 1613_._165_._peg_._655 or 1613_._165_._peg_._687

8. mannitol transport via PEP:Pyr PTS (rxn05617_c)
   Phosphoenolpyruvate [cytosol] + D-Mannitol [extracellular] <=> Pyruvate [cytosol] + D-mannitol-1-phosphate [cytosol]
   Genes: 1613_._165_._peg_._655 or 1613_._165_._peg_._687

9. maltose transport via PEP:Pyr PTS (rxn05607_c)
   Phosphoenolpyruvate [cytosol] + Maltose [extracellular] <=> Pyruvate [cytosol] + maltose-6-phosphate [cytosol]
   Genes: 1613_._165_._peg_._655 or 1613_._165_._peg_._687

10. sucrose transport via PEP:Pyr PTS (rxn05655_c)
   Phosphoenolpyruvate [cytosol] + Sucrose [extracellular] <=> Pyruvate [cytosol] + 6-Phosphosucrose [cytosol]
   Genes: (1613_._165_._peg_._655 or 1613_._165_._peg_._687) and 1613_._165_._peg_._767 and 1613_._165_._peg_._767

11. Galactitol transport via PEP:Pyr PTS (rxn05567_c)
   Phosphoenolpyruvate [cytosol] + Dulcose [extracellular] <=> Pyruvate [cytosol] + Galactitol 1-phosphate [cytosol]
   Genes: 1613_._165_._peg_._655 or 1613_._165_._peg_._687

12. N-Acetyl-D-glucosamine transport via PEP:Pyr PTS (rxn05485_c)
   Phosphoenolpyruvate [cytosol] + N-Acetyl-D-glucosamine [extracellular] <=> Pyruvate [cytosol] + N-Acetyl-D-glucosamine 6-phosphate [cytosol]
   Genes: 1613_._165_._peg_._655 or 1613_._165_._peg_._687

13. arbutin transport via PEP:Pyr PTS (rxn05501_c)
   Phosphoenolpyruvate [cytosol] + Ursin [extracellular] <=> Pyruvate [cytosol] + Arbutin-6P [cytosol]
   Genes: 1613_._165_._peg_._655 or 1613_._165_._peg_._687

14. D-sorbitol transport via PEP:Pyr PTS (rxn10184_c)
   Phosphoenolpyruvate [cytosol] + Sorbitol [extracellular] <=> Pyruvate [cytosol] + Sorbitol 6-phosphate [cytosol]
   Genes: 1613_._165_._peg_._655 or 1613_._165_._peg_._687

15. D-mannose transport via PEP:Pyr PTS (rxn05610_c)
   Phosphoenolpyruvate [cytosol] + D-Mannose [extracellular] <=> Pyruvate [cytosol] + D-mannose-6-phosphate [cytosol]
   Genes: 1613_._165_._peg_._201 or ((1613_._165_._peg_._655 or 1613_._165_._peg_._687) and 1613_._165_._peg_._202 and 1613_._165_._peg_._203 and 1613_._165_._peg_._203)

16. D-glucose transport via PEP:Pyr PTS (rxn05226_c)
   D-Glucose [extracellular] + Phosphoenolpyruvate [cytosol] <=> Pyruvate [cytosol] + D-glucose-6-phosphate [cytosol]
   Genes: 1613_._165_._peg_._655 or 1613_._165_._peg_._687

17. trehalose transport via PEP:Pyr PTS (rxn02005_c)
   Phosphoenolpyruvate [cytosol] + TRHL [extracellular] <=> Pyruvate [cytosol] + Trehalose 6-phosphate [cytosol]
   Genes: (1613_._165_._peg_._655 or 1613_._165_._peg_._687) and 1613_._165_._peg_._1625 and 1613_._165_._peg_._1625

18. cellobiose transport via PEP:Pyr PTS (rxn05518_c)
   Phosphoenolpyruvate [cytosol] + CELB [extracellular] <=> Pyruvate [cytosol] + cellobiose 6-phoshate [cytosol]
   Genes: 1613_._165_._peg_._990

19. Cadmium-translocating P-type ATPase (rxn05516_c), EC 3.6.3.3, 3.6.3.46, 3.A.3.-.-
   H2O [cytosol] + ATP [cytosol] + Cd2+ [cytosol] => ADP [cytosol] + Phosphate [cytosol] + H+ [cytosol] + Cd2+ [extracellular]
   Genes: 1613_._165_._peg_._1598 or 1613_._165_._peg_._332

20. H2Ot5 (rxn05319_c)
   H2O [cytosol] => H2O [extracellular]

21. Na+/glutamate symport (rxn05298_c)
   L-Glutamate [extracellular] + Na+ [extracellular] <=> L-Glutamate [cytosol] + Na+ [cytosol]
   Genes: 1613_._165_._peg_._1143

22. glycerol-3-phosphate transport in via proton symport (rxn05578_c)
   H+ [extracellular] + Glycerol-3-phosphate [extracellular] <=> H+ [cytosol] + Glycerol-3-phosphate [cytosol]
   Genes: 1613_._165_._peg_._313

23. L-arabinose transport via proton symport (rxn05500_c)
   H+ [extracellular] + L-Arabinose [extracellular] <=> H+ [cytosol] + L-Arabinose [cytosol]
   Genes: 1613_._165_._peg_._1742

24. D-gluconate transport via proton symport, reversible (rxn05571_c)
   H+ [extracellular] + GLCN [extracellular] <=> H+ [cytosol] + GLCN [cytosol]
   Genes: 1613_._165_._peg_._908

25. Ammonia transport via diffusion (rxn05466_c)
   NH3 [extracellular] <=> NH3 [cytosol]
   Genes: 1613_._165_._peg_._1057

26. arginine/ornithine antiporter (rxn10131_c)
   L-Arginine [extracellular] + Ornithine [cytosol] <=> L-Arginine [cytosol] + Ornithine [extracellular]
   Genes: 1613_._165_._peg_._1258 or 1613_._165_._peg_._1487

27. nickel transport via ABC system (rxn05174_c), EC 3.6.3.24, 7.2.2.i
   H2O [cytosol] + ATP [cytosol] + Ni2+ [extracellular] => ADP [cytosol] + Phosphate [cytosol] + H+ [cytosol] + Ni2+ [cytosol]
   Genes: 1613_._165_._peg_._1424

28. iron (II) transport via ABC system (rxn05555_c)
   H2O [cytosol] + ATP [cytosol] + Fe2+ [extracellular] => ADP [cytosol] + Phosphate [cytosol] + H+ [cytosol] + Fe2+ [cytosol]
   Genes: 1613_._165_._peg_._959

29. NMN permease (rxn10181_c)
   Nicotinamide ribonucleotide [extracellular] <=> Nicotinamide ribonucleotide [cytosol]
   Genes: 1613_._165_._peg_._774

30. phosphate-transporting ATPase (rxn05145_c), EC 3.6.3.27, 3.A.1.7.-, 7.3.2.1
   H2O [cytosol] + ATP [cytosol] + Phosphate [extracellular] <=> ADP [cytosol] + 2 Phosphate [cytosol] + H+ [cytosol]
   Genes: (1613_._165_._peg_._1398 or 1613_._165_._peg_._743) and 1613_._165_._peg_._1395 and 1613_._165_._peg_._1396 and 1613_._165_._peg_._1397

31. nonpolar-amino-acid-transporting ATPase (rxn05219_c), EC 3.6.3.22
   H2O [cytosol] + ATP [cytosol] + L-Methionine [extracellular] => ADP [cytosol] + Phosphate [cytosol] + L-Methionine [cytosol] + H+ [cytosol]
   Genes: (1613_._165_._peg_._2000 or 1613_._165_._peg_._238 or 1613_._165_._peg_._275) and 1613_._165_._peg_._240

32. cytochrome oxidase bo3 (ubiquinol-8: 2.5 protons) (rxn10113_c)
   0.5 O2 [cytosol] + 2.5 H+ [cytosol] + Ubiquinol-8 [cytosol] => H2O [cytosol] + 2.5 H+ [extracellular] + Ubiquinone-8 [cytosol]
   Genes: 1613_._165_._peg_._1516 and 1613_._165_._peg_._1517

33. zinc transport via ABC system (rxn05150_c), EC 3.A.1.15.-, 7.2.2.s
   H2O [cytosol] + ATP [cytosol] + Zn2+ [extracellular] => ADP [cytosol] + Phosphate [cytosol] + Zn2+ [cytosol] + H+ [cytosol]
   Genes: 1613_._165_._peg_._290

34. D-serine transport via proton symport (rxn05649_c), EC 2.A.3.1.-
   H+ [extracellular] + D-Serine [extracellular] <=> H+ [cytosol] + D-Serine [cytosol]
   Genes: 1613_._165_._peg_._257 or 1613_._165_._peg_._623

35. SERt2 (rxn05307_c), EC 2.A.42.-.-
   L-Serine [extracellular] + H+ [extracellular] <=> L-Serine [cytosol] + H+ [cytosol]
   Genes: 1613_._165_._peg_._257 or 1613_._165_._peg_._623

36. D-xylose transport in via proton symport (rxn05671_c)
   H+ [extracellular] + Xylose [extracellular] <=> H+ [cytosol] + Xylose [cytosol]
   Genes: 1613_._165_._peg_._1742

37. D-methionine transport via ABC system (rxn05183_c), EC 7.4.2.j
   H2O [cytosol] + ATP [cytosol] + D-Methionine [extracellular] => ADP [cytosol] + Phosphate [cytosol] + H+ [cytosol] + D-Methionine [cytosol]
   Genes: (1613_._165_._peg_._2000 or 1613_._165_._peg_._238 or 1613_._165_._peg_._275) and 1613_._165_._peg_._240

38. Xanthine ion-coupled transport (rxn05202_c), EC 2.A.40.-.-
   H+ [extracellular] + XAN [extracellular] <=> H+ [cytosol] + XAN [cytosol]
   Genes: 1613_._165_._peg_._1411 or 1613_._165_._peg_._340

39. allantoin transport in via proton symport (rxn05682_c)
   H+ [extracellular] + Allantoin [extracellular] <=> H+ [cytosol] + Allantoin [cytosol]
   Genes: 1613_._165_._peg_._1609 or 1613_._165_._peg_._1910

40. riboflavin transport in via proton symport (rxn05645_c)
   H+ [extracellular] + Riboflavin [extracellular] <=> H+ [cytosol] + Riboflavin [cytosol]
   Genes: 1613_._165_._peg_._1309

41. D-alanine transport via proton symport (rxn05494_c), EC 2.A.3.1.-
   H+ [extracellular] + D-Alanine [extracellular] <=> H+ [cytosol] + D-Alanine [cytosol]
   Genes: (1613_._165_._peg_._257 or 1613_._165_._peg_._623) or (1613_._165_._peg_._257 or 1613_._165_._peg_._623)

42. D-galactose transport in via proton symport (rxn05566_c)
   H+ [extracellular] + Galactose [extracellular] <=> H+ [cytosol] + Galactose [cytosol]
   Genes: 1613_._165_._peg_._1742 or 1613_._165_._peg_._686

43. cytosine transport in via proton symport (rxn05527_c)
   H+ [extracellular] + Cytosine [extracellular] <=> H+ [cytosol] + Cytosine [cytosol]
   Genes: 1613_._165_._peg_._1609 or 1613_._165_._peg_._1910

44. Na+/malate symporter (rxn05207_c)
   L-Malate [extracellular] + Na+ [extracellular] <=> L-Malate [cytosol] + Na+ [cytosol]
   Genes: 1613_._165_._peg_._1753

45. Maltose permease MAL31 (rxn05605_c), EC 2.A.56.-.-
   H+ [extracellular] + L-Malate [extracellular] <=> H+ [cytosol] + L-Malate [cytosol]
   Genes: 1613_._165_._peg_._1753

46. Thiamine transporter (rxn09657_c)
   H+ [extracellular] + Thiamin [extracellular] <=> H+ [cytosol] + Thiamin [cytosol]
   Genes: 1613_._165_._peg_._1609 or 1613_._165_._peg_._1910

47. L-lysine reversible transport via proton symport (rxn09674_c)
   L-Lysine [extracellular] + H+ [extracellular] <=> L-Lysine [cytosol] + H+ [cytosol]
   Genes: 1613_._165_._peg_._1439 or 1613_._165_._peg_._1722

48. ATP phosphohydrolase (ferric-ion-transporting) (rxn05195_c), EC 3.6.3.30, 7.2.2.e
   H2O [cytosol] + ATP [cytosol] + fe3 [extracellular] => ADP [cytosol] + Phosphate [cytosol] + H+ [cytosol] + fe3 [cytosol]

49. Proton sodium antiport (rxn05209_c)
   H+ [cytosol] + Na+ [extracellular] <=> H+ [extracellular] + Na+ [cytosol]
   Genes: 1613_._165_._peg_._276 or 1613_._165_._peg_._820

50. Nitrate reductase (Menaquinol-8) (rxn10121_c)
   2 H+ [cytosol] + Nitrate [cytosol] + Menaquinol 8 [cytosol] <=> H2O [cytosol] + 2 H+ [extracellular] + Nitrite [cytosol] + Menaquinone 8 [cytosol]
   Genes: 1613_._165_._peg_._919 and 1613_._165_._peg_._920 and 1613_._165_._peg_._921 and 1613_._165_._peg_._922

51. manganese transport in via proton symport (rxn05618_c), EC 2.A.55.-.-
   Mn2+ [extracellular] + H+ [extracellular] => Mn2+ [cytosol] + H+ [cytosol]
   Genes: 1613_._165_._peg_._110

52. cobalt transport in/out via permease (no H+) (rxn10474_c)
   Co2+ [cytosol] <=> Co2+ [extracellular]
   Genes: 1613_._165_._peg_._341

53. Nitrate reductase (Ubiquinol-8) (rxn10120_c), EC 1.7.99.4
   2 H+ [cytosol] + Nitrate [cytosol] + Ubiquinol-8 [cytosol] => H2O [cytosol] + 2 H+ [extracellular] + Nitrite [cytosol] + Ubiquinone-8 [cytosol]
   Genes: 1613_._165_._peg_._919 and 1613_._165_._peg_._920 and 1613_._165_._peg_._921 and 1613_._165_._peg_._922

54. L-methionine S-oxide transport via ABC system (rxn05613_c)
   H2O [cytosol] + ATP [cytosol] + L-Methionine S-oxide [extracellular] => ADP [cytosol] + Phosphate [cytosol] + H+ [cytosol] + L-Methionine S-oxide [cytosol]
   Genes: (1613_._165_._peg_._2000 or 1613_._165_._peg_._238 or 1613_._165_._peg_._275) and 1613_._165_._peg_._240

55. Transport of a-ketoglutarate, extracellular (rxn05493_c), EC 2.A.1.6.-
   2-Oxoglutarate [extracellular] + H+ [extracellular] <=> 2-Oxoglutarate [cytosol] + H+ [cytosol]
   Genes: 1613_._165_._peg_._1753 or 1613_._165_._peg_._1189

56. Mercury (Hg+2) ABC transporter (rxn10343_c)
   H2O [cytosol] + ATP [cytosol] + Hg2+ [cytosol] => ADP [cytosol] + Phosphate [cytosol] + H+ [cytosol] + Hg2+ [extracellular]
   Genes: 1613_._165_._peg_._1598 or 1613_._165_._peg_._332

57. cytochrome oxidase bd (menaquinol-8: 2 protons) (rxn10806_c)
   0.5 O2 [cytosol] + 2 H+ [cytosol] + Menaquinol 8 [cytosol] => H2O [cytosol] + 2 H+ [extracellular] + Menaquinone 8 [cytosol]
   Genes: 1613_._165_._peg_._1517 or 1613_._165_._peg_._1516

58. Hypoxanthine ion-coupled transport (rxn05201_c)
   H+ [extracellular] + HYXN [extracellular] <=> H+ [cytosol] + HYXN [cytosol]
   Genes: 1613_._165_._peg_._131

59. Biotin ABC transporter (rxn05223_c)
   H2O [cytosol] + ATP [cytosol] + BIOT [extracellular] => ADP [cytosol] + Phosphate [cytosol] + H+ [cytosol] + BIOT [cytosol]
   Genes: 1613_._165_._peg_._1467

60. O2 transport via diffusion (rxn05468_c)
   O2 [extracellular] <=> O2 [cytosol]

61. Uracil permease (rxn05197_c), EC 2.A.40.-.-
   H+ [extracellular] + Uracil [extracellular] <=> H+ [cytosol] + Uracil [cytosol]
   Genes: (1613_._165_._peg_._1609 or 1613_._165_._peg_._1910) or 1613_._165_._peg_._374

62. ATP phosphohydrolase (polar-amino-acid-importing) (rxn05155_c), EC 3.6.3.21, 7.4.2.1
   H2O [cytosol] + ATP [cytosol] + L-Glutamine [extracellular] => ADP [cytosol] + Phosphate [cytosol] + L-Glutamine [cytosol] + H+ [cytosol]
   Genes: 1613_._165_._peg_._256

63. Potassium uptake (rxn05206_c), EC 1.A.1.-.-
   K+ [extracellular] <=> K+ [cytosol]
   Genes: 1613_._165_._peg_._1825

64. thiamine transport via ABC system (rxn05177_c), EC 7.6.2.p
   H2O [cytosol] + ATP [cytosol] + Thiamin [extracellular] => ADP [cytosol] + Phosphate [cytosol] + H+ [cytosol] + Thiamin [cytosol]
   Genes: 1613_._165_._peg_._326 and 1613_._165_._peg_._327

65. CO2 transporter via diffusion (rxn05467_c)
   CO2 [extracellular] <=> CO2 [cytosol]

66. L-tryptophan transport in via proton symport (rxn05663_c), EC 2.A.3.1.-
   L-Tryptophan [extracellular] + H+ [extracellular] => L-Tryptophan [cytosol] + H+ [cytosol]

67. TYRt6 (rxn05301_c), EC 2.A.3.1.-
   H+ [extracellular] + L-Tyrosine [extracellular] => H+ [cytosol] + L-Tyrosine [cytosol]

68. Branched chain amino acid:H+ symporter (Leucine) (rxn05243_c)
   H+ [extracellular] + L-Leucine [extracellular] => H+ [cytosol] + L-Leucine [cytosol]

69. CoA transporter (rxn10832_c)
   CoA [extracellular] => CoA [cytosol]

70. Menaquinone transport (rxn12664_c)
   Menaquinone 7 [extracellular] => Menaquinone 7 [cytosol]

71. calcium transport in/out via proton antiporter (rxn05514_c), EC 2.A.19.-.-
   Ca2+ [extracellular] + H+ [cytosol] => Ca2+ [cytosol] + H+ [extracellular]

72. Dephospho-CoA transporter (rxn13781_c)
   2 H+ [extracellular] + Dephospho-CoA [extracellular] => 2 H+ [cytosol] + Dephospho-CoA [cytosol]

73. oxidized glutathione irreversible uniport (rxn09677_c)
   Oxidized glutathione [extracellular] => Oxidized glutathione [cytosol]

74. chlorideion transport out via diffusion (rxn10473_c)
   Cl- [extracellular] => Cl- [cytosol]

75. spermidine transport via ABC system (rxn05175_c), EC 3.6.3.31
   H2O [cytosol] + ATP [cytosol] + Spermidine [extracellular] => ADP [cytosol] + Phosphate [cytosol] + H+ [cytosol] + Spermidine [cytosol]

76. Octadecanoate transport via proton symport (rxn10161_c)
   H+ [extracellular] + ocdca [extracellular] => H+ [cytosol] + ocdca [cytosol]

77. thiosulfate transport via ABC system (rxn05176_c), EC 3.6.3.25, 7.3.2.d
   H2O [cytosol] + ATP [cytosol] + H2S2O3 [extracellular] => ADP [cytosol] + Phosphate [cytosol] + H+ [cytosol] + H2S2O3 [cytosol]

78. Heme transport via ABC system (rxn05148_c)
   H2O [cytosol] + ATP [cytosol] + Heme [extracellular] => ADP [cytosol] + Phosphate [cytosol] + Heme [cytosol] + H+ [cytosol]

79. NADH dehydrogenase (demethylmenaquinone-8 & 2.8 protons) (rxn10124_c), EC 1.6.5.3
   NAD [cytosol] + 2.8 H+ [extracellular] + 2-Demethylmenaquinol 8 [cytosol] => NADH [cytosol] + 3.8 H+ [cytosol] + 2-Demethylmenaquinone 8 [cytosol]

80. folate transport via proton simport (rxn05255_c)
   H+ [extracellular] + Folate [extracellular] => H+ [cytosol] + Folate [cytosol]

81. sulfate transport in via proton symport (rxn05651_c), EC 2.A.53.-.-
   Sulfate [extracellular] + H+ [extracellular] => Sulfate [cytosol] + H+ [cytosol]

82. Branched chain amino acid:H+ symporter (Isoleucine) (rxn05244_c)
   H+ [extracellular] + L-Isoleucine [extracellular] => H+ [cytosol] + L-Isoleucine [cytosol]

83. PHEt6 (rxn05306_c), EC 2.A.3.1.-
   L-Phenylalanine [extracellular] + H+ [extracellular] => L-Phenylalanine [cytosol] + H+ [cytosol]

84. Copper transport via ABC system (rxn10481_c)
   H2O [cytosol] + ATP [cytosol] + Cu2+ [extracellular] => ADP [cytosol] + Phosphate [cytosol] + Cu2+ [cytosol] + H+ [cytosol]
   Genes: 1613_._165_._peg_._1598 or 1613_._165_._peg_._332

85. Copper-transporting ATPase (rxn05528_c), EC 3.6.3.-, 3.6.3.4, 3.A.3.-.-
   H2O [cytosol] + ATP [cytosol] + Cu2+ [cytosol] => ADP [cytosol] + Phosphate [cytosol] + Cu2+ [extracellular] + H+ [cytosol]
   Genes: 1613_._165_._peg_._1598 or 1613_._165_._peg_._332

86. Mg2+-importing ATPase (rxn10571_c), EC 3.6.3.2, 7.2.2.m
   H2O [cytosol] + ATP [cytosol] + Mg [extracellular] => ADP [cytosol] + Phosphate [cytosol] + H+ [cytosol] + Mg [cytosol]

87. magnesium transport in/out via permease (no H+) (rxn05616_c), EC 1.A.35.-.-
   Mg [cytosol] <=> Mg [extracellular]
   Genes: 1613_._165_._peg_._341